Phenylpropanoid biosynthesis in Bacillus cereus H3081 97
Subsystem of AGORA2 Bacillus cereus H3081 97, a genome-scale metabolic model of Bacillus cereus H3081 97, version 2.01. It holds 4 reactions and 2 genes.

- Coniferaldehyde + H2O + NADP+ <-> Ferulate + 2 H+ + NADPH in the cytosol. Coniferyl aldehyde:NADP oxidoreductase, encoded by BCH308197_RS13445 or WP_000547852.1.
- Coniferaldehyde + H2O + NAD+ <-> Ferulate + 2 H+ + NADH in the cytosol. Coniferyl aldehyde:NAD oxidoreductase, encoded by BCH308197_RS13445 or WP_000547852.1.
- H2O + NADP+ + Sinapaldehyde <-> 2 H+ + NADPH + Sinapate in the cytosol. sinapoyl aldehyde:NADP oxidoreductase, encoded by BCH308197_RS13445 or WP_000547852.1.
- H2O + NAD+ + Sinapaldehyde <-> 2 H+ + NADH + Sinapate in the cytosol. sinapoyl aldehyde:NAD oxidoreductase, encoded by BCH308197_RS13445 or WP_000547852.1.